One subsystem of Path2Models BMID000000140357, a genome-scale metabolic model of Selenomonas ruminantium subsp. lactilytica (strain NBRC 103574 / TAM6421): 7 reactions and 8 genes.
The model assigns no subsystems; reactions are grouped by the KEGG pathway of their KEGG reaction, so a group may be only a fragment of its pathway. Arrows are two-way because the pipeline did not curate directions.

- H2O + NADP(+) + 2-Polyprenyl-6-hydroxyphenol ⇌ H(+) + dioxygen + 2-Polyprenylphenol + NADPH in the intracellular. 2-polyprenylphenol,NADPH:oxygen oxidoreductase (6-hydroxylating), encoded by SELR_20160.
- H(+) + 4-Hydroxy-3-polyprenylbenzoate ⇌ CO(2) + 2-Polyprenylphenol in the intracellular. 4-hydroxy-3-polyprenylbenzoate carboxy-lyase (EC 4.1.1.-), encoded by SELR_02470 or SELR_11510.
- H(+) + 4-hydroxy-3-octaprenylbenzoate ⇌ CO(2) + 2-octaprenylphenol in the intracellular. 3-octaprenyl-4-hydroxybenzoate carboxy-lyase (EC 4.1.1.-), encoded by SELR_02470 or SELR_11510.
- 3-(all-trans-octaprenyl)benzene-1,2-diol + H2O + NADP(+) ⇌ H(+) + 2-octaprenylphenol + dioxygen + NADPH in the intracellular. R04987 (EC 1.14.13.-), encoded by SELR_20160.
- 2-oxoglutarate + L-tyrosine zwitterion ⇌ 3-(4-hydroxyphenyl)pyruvate + L-glutamate in the intracellular. L-tyrosine:2-oxoglutarate aminotransferase (EC 2.6.1.1, 2.6.1.5, 2.6.1.57, 2.6.1.9), encoded by SELR_15390 or SELR_15150 or SELR_pSRC102500 or SELR_11610.
- H(+) + diphosphate(3-) + 4-Hydroxy-3-polyprenylbenzoate ⇌ 4-hydroxybenzoate + all-trans-Polyprenyl diphosphate in the intracellular. Polyisopentenylpyrolinate:4-hydroxybenzoate nonaprenyltransferase (EC 2.5.1.-, 2.5.1.39), encoded by SELR_11520.
- 4-hydroxybenzoate + all-trans-Octaprenyl diphosphate ⇌ diphosphate(3-) + 4-hydroxy-3-octaprenylbenzoate in the intracellular. all-trans-octaprenyl-diphosphate:4-hydroxybenzoate 3-octaprenyltransferase (EC 2.5.1.-, 2.5.1.39), encoded by SELR_11520.

Genes: SELR_20160, SELR_02470, SELR_11510, SELR_11520, SELR_15390, SELR_15150, SELR_pSRC102500, SELR_11610

Subsystem: Ubiquinone and other terpenoid-quinone biosynthesis